One subsystem of 566.7 (emmamglass/ProbioticsAndWomensHealth), a genome-scale metabolic model of Pseudescherichia vulneris: 4 reactions and 12 genes.
The model file names no subsystems; reactions are grouped by the subsystem or pathway that their identifiers have in BiGG, VMH, KEGG or MetaCyc, so a group may be only a fragment of its pathway.
Identifiers like mety:MRY16398_13580 are KEGG genes, often of other species, which seem to stand in for this genome's matching genes.

1. Myo-Inositol-1(Or 4)-Monophosphatase, EC 3.1.3.25
   Inositol 3-phosphate + H2O -> Phosphate + L-Inositol  (cytosol)
   Genes: mety:MRY16398_13580

2. myo-Inositol:NAD+ 2-oxidoreductase, EC 1.1.1.18
   NAD + L-Inositol <-> 2-Inosose + NADH + H+  (cytosol)
   Genes: nen:NCHU2750_52650 or bfn:OI25_2619

3. Hexokinase, EC 2.7.1.1, 2.7.1.2
   ATP + D-Glucose <-> ADP + H+ + D-glucose-6-phosphate  (cytosol)
   Genes: myl:C3E77_01360 or aon:DEH84_11885 or rbn:RBXJA2T_07373 or lbn:LBUCD034_2113 or cwe:CO701_05915 or pmo:Pmob_0855 or fmo:C4N19_01680 or pmeg:FNZ07_28655

4. Dtdp-Glucose 4,6-Dehydratase, EC 4.2.1.46
   dTDPglucose -> dTDP-4-oxo-6-deoxy-D-glucose + H2O  (cytosol)
   Genes: kor:AWR26_08960

Genes: mety:MRY16398_13580, myl:C3E77_01360, aon:DEH84_11885, rbn:RBXJA2T_07373, lbn:LBUCD034_2113, cwe:CO701_05915, pmo:Pmob_0855, fmo:C4N19_01680, pmeg:FNZ07_28655, nen:NCHU2750_52650, bfn:OI25_2619, kor:AWR26_08960

Subsystem: Streptomycin biosynthesis